A KEGG organism pathway
Organism: Salmonella enterica subsp. enterica serovar Pullorum (Prokaryotes > Bacteria > Enterobacteria > Salmonella)
Genes are placed on KEGG's reference pathway by orthology. The organism may not use every step.

Reaction sequence 1
1. D-Fructose 6-phosphate <=> D-Mannose 6-phosphate. D-Mannose 6-phosphate <=> D-Fructose 6-phosphate (R00772, EC 5.3.1.8). Catalysed by mannose-6-phosphate isomerase: I137_05935.
2. D-Mannose 6-phosphate <=> D-Mannose 1-phosphate (R01818, EC 5.4.2.8). Catalysed by phosphomannomutase: I137_03555, I137_03665.
3. D-Mannose 1-phosphate => GDP-mannose. GTP + D-Mannose 1-phosphate <=> Diphosphate + GDP-mannose (R00885, EC 2.7.7.13). Catalysed by mannose-1-phosphate guanylyltransferase: cpsB (I137_03660).

Further reactions
- GDP-mannose => GDP-4-dehydro-6-deoxy-D-mannose. GDP-mannose <=> GDP-4-dehydro-6-deoxy-D-mannose + H2O (R00888, EC 4.2.1.47). Catalysed by GDPmannose 4,6-dehydratase: I137_03535.
- D-Fructose => D-Fructose 6-phosphate. ATP + D-Fructose <=> ADP + D-Fructose 6-phosphate (R00760, EC 2.7.1.4). Catalysed by fructokinase: I137_11720.
- D-Fructose 6-phosphate => D-Fructose 1,6-bisphosphate. ATP + D-Fructose 6-phosphate <=> ADP + D-Fructose 1,6-bisphosphate (R00756, EC 2.7.1.11). Catalysed by 6-phosphofructokinase 1: I137_17300; 6-phosphofructokinase 2: I137_05255.
- D-Fructose 1,6-bisphosphate => D-Fructose 6-phosphate. D-Fructose 1,6-bisphosphate + H2O <=> D-Fructose 6-phosphate + Orthophosphate (R00762, EC 3.1.3.11). Catalysed by fructose-1,6-bisphosphatase I: I137_21110.
- D-Fructose 1,6-bisphosphate <=> D-Glyceraldehyde 3-phosphate. D-Fructose 1,6-bisphosphate <=> Glycerone phosphate + D-Glyceraldehyde 3-phosphate (R01068, EC 4.1.2.13). Catalysed by fructose-bisphosphate aldolase, class II: I137_14655; fructose-bisphosphate aldolase, class I: I137_03405.
- D-Glyceraldehyde 3-phosphate <=> Glycerone phosphate (R01015, EC 5.3.1.1). Catalysed by triosephosphate isomerase (TIM): I137_17210.
- D-Fructose 1-phosphate <=> Glycerone phosphate + D-Glyceraldehyde (R02568, EC 4.1.2.13). Catalysed by fructose-bisphosphate aldolase, class II: I137_14655; fructose-bisphosphate aldolase, class I: I137_03405.
- D-Fructose 1-phosphate => D-Fructose 1,6-bisphosphate. ATP + D-Fructose 1-phosphate <=> ADP + D-Fructose 1,6-bisphosphate (R13203, EC 2.7.1.56). Catalysed by 1-phosphofructokinase: fruK (I137_03100).
- D-Fructose => D-Fructose 1-phosphate. Protein N(pi)-phospho-L-histidine + D-Fructose <=> Protein histidine + D-Fructose 1-phosphate (R03232, EC 2.7.1.202). Catalysed by fructose PTS system EIIBC or EIIC component: I137_03105, I137_17845.
- D-Mannose => D-Mannose 6-phosphate. Protein N(pi)-phospho-L-histidine + D-Mannose <=> Protein histidine + D-Mannose 6-phosphate (R02630, EC 2.7.1.191). Catalysed by mannose PTS system EIIAB component: I137_07440; mannose PTS system EIIC component: I137_07445; mannose PTS system EIID component: I137_07450.
- 2-(alpha-D-Mannosyl)-3-phosphoglycerate => 2-O-(alpha-D-Mannosyl)-D-glycerate. 2-(alpha-D-Mannosyl)-3-phosphoglycerate + H2O <=> 2-O-(alpha-D-Mannosyl)-D-glycerate + Orthophosphate (R05790, EC 3.1.3.70). Catalysed by mannosyl-3-phosphoglycerate phosphatase: I137_08510.
- L-Rhamnulose => L-Rhamnulose 1-phosphate. ATP + L-Rhamnulose <=> ADP + L-Rhamnulose 1-phosphate (R03014, EC 2.7.1.5). Catalysed by rhamnulokinase: rhaB (I137_17385).
- L-Rhamnulose 1-phosphate => (S)-Lactaldehyde + Glycerone phosphate. L-Rhamnulose 1-phosphate <=> Glycerone phosphate + (S)-Lactaldehyde (R02263, EC 4.1.2.19). Catalysed by rhamnulose-1-phosphate aldolase: I137_17395.
- L-Rhamnonate => 2-Dehydro-3-deoxy-L-rhamnonate. L-Rhamnonate <=> 2-Dehydro-3-deoxy-L-rhamnonate + H2O (R03774, EC 4.2.1.90). Catalysed by L-rhamnonate dehydratase: I137_02765.
- 2-Dehydro-3-deoxy-L-rhamnonate => (S)-Lactaldehyde. 2-Dehydro-3-deoxy-L-rhamnonate <=> (S)-Lactaldehyde + Pyruvate (R02261, EC 4.1.2.53). Catalysed by 2-dehydro-3-deoxy-L-rhamnonate aldolase: I137_02775.
- D-Sorbitol <=> D-Fructose. D-Sorbitol + NAD+ <=> D-Fructose + NADH + H+ (R00875, EC 1.1.1.14). Catalysed by L-iditol 2-dehydrogenase: I137_05055.
- alpha-D-Glucose <=> D-Fructose (R00878, EC 5.3.1.5). Catalysed by xylose isomerase: I137_18740.
- D-Sorbitol => Sorbitol 6-phosphate. Protein N(pi)-phospho-L-histidine + D-Sorbitol <=> Protein histidine + Sorbitol 6-phosphate (R05820, EC 2.7.1.198). Catalysed by glucitol/sorbitol PTS system EIIA component: I137_13480; glucitol/sorbitol PTS system EIIB component: srlE (I137_13475); glucitol/sorbitol PTS system EIIC component: srlA (I137_13470).
- Sorbitol 6-phosphate <=> D-Fructose 6-phosphate. Sorbitol 6-phosphate + NAD+ <=> D-Fructose 6-phosphate + NADH + H+ (R07133, EC 1.1.1.140). Catalysed by sorbitol-6-phosphate 2-dehydrogenase: I137_13485.
- L-Fucose <=> L-Fuculose (R03163, EC 5.3.1.25, 5.3.1.3). Catalysed by L-fucose/D-arabinose isomerase: fucI (I137_14190).
- L-Fuculose => L-Fuculose 1-phosphate. ATP + L-Fuculose <=> ADP + L-Fuculose 1-phosphate (R03241, EC 2.7.1.51). Catalysed by L-fuculokinase: I137_14195.
- L-Fuculose 1-phosphate => (S)-Lactaldehyde + Glycerone phosphate. L-Fuculose 1-phosphate <=> Glycerone phosphate + (S)-Lactaldehyde (R02262, EC 4.1.2.17). Catalysed by L-fuculose-phosphate aldolase: I137_14180.
- D-Mannitol 1-phosphate <=> D-Fructose 6-phosphate. D-Mannitol 1-phosphate + NAD+ <=> D-Fructose 6-phosphate + NADH + H+ (R00758, EC 1.1.1.17). Catalysed by mannitol-1-phosphate 5-dehydrogenase: I137_18610.
- D-Mannitol 1-phosphate <=> Mannitol. D-Mannitol 1-phosphate + H2O <=> Mannitol + Orthophosphate (R02167, EC 3.1.3.22). Catalysed by mannitol-1-/sugar-/sorbitol-6-phosphatase: I137_02555; mannitol-1-/sugar-/sorbitol-6-/2-deoxyglucose-6-phosphatase: I137_05235.
- Mannitol => D-Mannitol 1-phosphate. Protein N(pi)-phospho-L-histidine + Mannitol <=> Protein histidine + D-Mannitol 1-phosphate (R02704, EC 2.7.1.197). Catalysed by mannitol PTS system EIICBA or EIICB component: I137_18615.

Name of this pathway: Fructose and mannose metabolism - Salmonella enterica subsp. enterica serovar Pullorum
KEGG pathway seep00051
Class: Metabolism > Carbohydrate metabolism

Modules complete in this genome
- GDP-Man biosynthesis, Fru-6P => GDP-Man (M01000)
